UTI89 (AuReMe/MeneVal), a genome-scale metabolic model of an organism or community that the file does not name: subsystems with one or two reactions (part 6 of 7)

phospholipid remodeling (phosphatidylethanolamine, yeast)
- 1-(oleoyl)-sn-glycero-3-phosphoethanolamine + H2O -> sn-glycero-3-phosphoethanolamine + oleate + H+ in the cytosol. lysophospholipase L2, encoded by UTI89_C4389.
- sn-glycero-3-phosphoethanolamine + H2O -> sn-glycerol 3-phosphate + ethanolamine + H+ in the cytosol. glycerophosphorylethanolamine phosphodiesterase, encoded by (UTI89_C2519) or (UTI89_C3956).

baicalein degradation (hydrogen peroxide detoxification)
- baicalein + hydrogen peroxide -> 6,7-dehydrobaicalein + 2 H2O in the cytosol. baicalein peroxidase, encoded by (UTI89_C4532) or (UTI89_C2807).

ubiquinol-6 biosynthesis from 4-aminobenzoate (yeast)
- all-trans-hexaprenyl diphosphate + 4-aminobenzoate -> 3-all trans-hexaprenyl-4-aminobenzoate + diphosphate in the cytosol. p-aminobenzoate:hexaprenyldiphosphate heaxaprenyltransferase, encoded by UTI89_C4610.
- S-adenosyl-L-methionine + 3-demethylubiquinol-6 -> H+ + ubiquinol-6 + S-adenosyl-L-homocysteine in the cytosol. 3-demethylubiquinol-6 3-O-methyltransferase, encoded by UTI89_C2513.

7-(3-amino-3-carboxypropyl)-wyosine biosynthesis
- S-adenosyl-L-methionine + guanine37 in tRNAPhe -> an N1-methylguanine37 in tRNAPhe + S-adenosyl-L-homocysteine + H+ in the cytosol. RXN-14517, encoded by UTI89_C2940.

methylwyosine biosynthesis
- S-adenosyl-L-methionine + guanine37 in tRNAPhe -> an N1-methylguanine37 in tRNAPhe + S-adenosyl-L-homocysteine + H+ in the cytosol. RXN-14517, encoded by UTI89_C2940.

D-glucuronate degradation I
- D-glucopyranuronate <-> aldehydo-D-glucuronate in the cytosol. RXN-14693, no gene assigned.

L-ascorbate biosynthesis IV (animals, D-glucuronate pathway)
- D-glucopyranuronate <-> aldehydo-D-glucuronate in the cytosol. RXN-14693, no gene assigned.

UDP-alpha-D-glucuronate biosynthesis (from myo-inositol)
- D-glucopyranuronate <-> aldehydo-D-glucuronate in the cytosol. RXN-14693, no gene assigned.

dimethyl sulfide degradation II (oxidation)
- methanesulfinate + dioxygen + FMNH2 -> methanesulfonate + H2O + FMN + H+ in the cytosol. RXN-14710, no gene assigned.
- methanesulfonate + dioxygen + FMNH2 -> 2 H+ + formaldehyde + sulfite + H2O + FMN in the cytosol. alkanesulfonate monooxygenase, encoded by UTI89_C1007.

D-galacturonate degradation IV
- D-galactopyranuronate <-> aldehydo-D-galacturonate in the cytosol. RXN-14753, no gene assigned.

L-ascorbate biosynthesis V (euglena, D-galacturonate pathway)
- D-galactopyranuronate <-> aldehydo-D-galacturonate in the cytosol. RXN-14753, no gene assigned.

L-ascorbate biosynthesis VII (plants, D-galacturonate pathway)
- D-galactopyranuronate <-> aldehydo-D-galacturonate in the cytosol. RXN-14753, no gene assigned.

UDP-alpha-D-galacturonate biosynthesis II (from D-galacturonate)
- D-galactopyranuronate <-> aldehydo-D-galacturonate in the cytosol. RXN-14753, no gene assigned.

D-arabinose degradation III
- D-arabinofuranose <-> D-Arabinose in the cytosol. RXN-14807, no gene assigned.

lincomycin A biosynthesis
- keto-D-fructose 6-phosphate <-> β-D-fructofuranose 6-phosphate in the cytosol. RXN-14812, no gene assigned.

(5R)-carbapenem carboxylate biosynthesis
- L-proline + an electron-transfer quinone -> (S)-1-pyrroline-5-carboxylate + an electron-transfer quinol + H+ in the cytosol. RXN-14903, encoded by UTI89_C1077.

L-methionine degradation II
- (2Z)-2-aminobut-2-enoate -> 2-iminobutanoate in the cytosol. RXN-15121, no gene assigned.
- 2-iminobutanoate + H2O + H+ -> 2-oxobutanoate + ammonium in the cytosol. RXN-15123, no gene assigned.

glutathione-mediated detoxification I
- 2-aminoprop-2-enoate -> 2-iminopropanoate in the cytosol. RXN-15124, no gene assigned.
- 2-iminopropanoate + H2O -> pyruvate + ammonium in the cytosol. RXN-15127, no gene assigned.

felinine and 3-methyl-3-sulfanylbutan-1-ol biosynthesis
- 2-aminoprop-2-enoate -> 2-iminopropanoate in the cytosol. RXN-15124, no gene assigned.
- 2-iminopropanoate + H2O -> pyruvate + ammonium in the cytosol. RXN-15127, no gene assigned.

sterol:steryl ester interconversion (yeast)
- lanosteryl oleate + H2O -> lanosterol + oleate + H+ in the cytosol. lanosterol esterase, encoded by UTI89_C2261.
- ergosteryl oleate + H2O -> ergosterol + oleate + H+ in the cytosol. ergosterol esterase, encoded by UTI89_C2261.

2-chloroacrylate degradation I
- H2O + (S)-2-chloropropanoate -> chloride + H+ + (R)-lactate in the cytosol. 2-chloroacrylate reductase, encoded by UTI89_C5083.

cyclic electron flow
- hν [cytosol] + a reduced plastocyanin [cytosol] + an oxidized ferredoxin [iron-sulfur] cluster [extracellular] -> an oxidized plastocyanin [cytosol] + a reduced ferredoxin [iron-sulfur] cluster [extracellular]. RXN-15479, encoded by UTI89_C1865.

Rapoport-Luebering glycolytic shunt
- a [protein]-L-histidine + 2,3-diphospho-D-glycerate <-> a [protein]-Nπ-phospho-L-histidine + 3-phospho-D-glycerate in the cytosol. probable phosphoglycerate mutase 2, encoded by (UTI89_C4157) or (UTI89_C5168) or (UTI89_C0752).

1,2-propanediol biosynthesis from lactate (engineered)
- acetyl-CoA + (R)-lactate <-> acetate + (R)-lactoyl-CoA in the cytosol. hypothetical protein YdiF, encoded by (UTI89_C1886) or (UTI89_C4623).
- acetyl-CoA + (S)-lactate <-> acetate + (S)-lactoyl-CoA in the cytosol. hypothetical protein YdiF, encoded by (UTI89_C1886) or (UTI89_C4623).

glycerol-3-phosphate to hydrogen peroxide electron transport
- a menaquinone + sn-glycerol 3-phosphate -> a menaquinol + glycerone phosphate in the cytosol. anaerobic glycerol-3-phosphate dehydrogenase, encoded by (UTI89_C2523) or (UTI89_C3926) or (UTI89_C2522) or (UTI89_C2521).

nitrate reduction IX (dissimilatory)
- a menaquinone + sn-glycerol 3-phosphate -> a menaquinol + glycerone phosphate in the cytosol. anaerobic glycerol-3-phosphate dehydrogenase, encoded by (UTI89_C2523) or (UTI89_C3926) or (UTI89_C2522) or (UTI89_C2521).
- nitrate [cytosol] + 2 H+ [cytosol] + a menaquinol [cytosol] -> nitrite [cytosol] + H2O [cytosol] + a menaquinone [cytosol] + 2 H+ [extracellular]. cytochrome c protein, subunit of nitrate reductase, periplasmic, encoded by (UTI89_C1683) or (UTI89_C1421) or (UTI89_C2484) or (UTI89_C1686) or (UTI89_C1685) or (UTI89_C1422) or (UTI89_C1424) or (UTI89_C1684) or (UTI89_C1423) or (UTI89_C2485) or (UTI89_C2481) or (UTI89_C2480) or (UTI89_C2483) or (UTI89_C2482).

nitrate reduction I (denitrification)
- nitrite + a reduced cytochrome c551 + 2 H+ <-> H2O + nitric oxide + an oxidized cytochrome c551 in the extracellular. FtsI suppressor, encoded by UTI89_C3443.

D-arginine degradation
- D-arginine + an oxidized unknown electron carrier -> iminoarginine + a reduced unknown two electron carrier in the cytosol. D-amino acid dehydrogenase small subunit, encoded by UTI89_C1375.
- iminoarginine + H2O -> 5-guanidino-2-oxopentanoate + ammonium in the cytosol. RXN-15850, no gene assigned.

starch degradation I
- a linear malto-oligosaccharide + H2O -> β-maltose in the cytosol. RXN-15909, encoded by UTI89_C1390.
- maltose + H2O -> 2 D-glucopyranose in the cytosol. maltodextrin glucosidase, encoded by (UTI89_C4209) or (UTI89_C0425).

ursodeoxycholate biosynthesis (bacteria)
- chenodeoxycholate + NAD+ -> 7-oxolithocholate + NADH + H+ in the cytosol. chenodeoxycholate dehydrogenase, encoded by UTI89_C1807.

5-hexynoate biosynthesis
- hexanoate + a soluble [acyl-carrier protein] + ATP -> a hexanoyl-[acp] + AMP + diphosphate in the cytosol. RXN-16468, encoded by UTI89_C3240.

protein N-glycosylation (Haloferax volcanii)
- ω-saturated C55 dolichol phosphate + GDP-α-D-mannose -> β-D-mannosyl-(C55 ω-saturated dolichyl phosphate) + GDP in the cytosol. putative dolichyl-phosphate beta-D-mannosyltransferase yfbI, encoded by UTI89_C2539.

L-cysteine biosynthesis II (tRNA-dependent)
- an L-cysteinyl-[tRNACys] + H2O -> H+ + L-cysteine + a tRNACys in the cytosol. peptidyl-tRNA hydrolase, encoded by (UTI89_C0207) or (UTI89_C1398) or (UTI89_C0276) or (UTI89_C1405).

zwittermicin A biosynthesis
- a holo-[L-seryl-carrier protein] + L-serine + ATP -> an L-seryl-[L-seryl-carrier protein] + AMP + diphosphate in the cytosol. RXN-16906, encoded by UTI89_C0588.

phylloquinol biosynthesis
- demethylphylloquinone + NADPH + H+ -> demethylphylloquinol + NADP+ in the cytosol. subunit of oxygen-insensitive NADPH nitroreductase, encoded by UTI89_C0854.

triclosan resistance
- a trans-2-enoyl-[acyl-carrier protein] + NADH + H+ -> a 2,3,4-saturated fatty acyl-[acp] + NAD+ in the cytosol. enoyl-[acyl-carrier-protein] reductase (NADH), encoded by UTI89_C1561.

echinomycin and triostin A biosynthesis
- quinoxaline-2-carboxyl adenylate + an aryl-carrier protein -> a quinoxaline-2-carboxyl-[aryl-carrier protein] + AMP + H+ in the cytosol. acyl carrier protein, putative, encoded by (UTI89_C1220) or (UTI89_C3399).

justicidin B biosynthesis
- hydrogen peroxide + 2 coniferyl alcohol -> 2 coniferyl alcohol radical + 2 H2O in the cytosol. bifunctional catalase HPI/peroxidase HPI, encoded by (UTI89_C4532) or (UTI89_C2807).

matairesinol biosynthesis
- hydrogen peroxide + 2 coniferyl alcohol -> 2 coniferyl alcohol radical + 2 H2O in the cytosol. bifunctional catalase HPI/peroxidase HPI, encoded by (UTI89_C4532) or (UTI89_C2807).

sesamin biosynthesis
- hydrogen peroxide + 2 coniferyl alcohol -> 2 coniferyl alcohol radical + 2 H2O in the cytosol. bifunctional catalase HPI/peroxidase HPI, encoded by (UTI89_C4532) or (UTI89_C2807).

heme b biosynthesis IV (Gram-positive bacteria)
- 4 H+ + uroporphyrinogen-III -> coproporphyrinogen III + 4 CO2 in the cytosol. uroporphyrinogen decarboxylase, encoded by UTI89_C3822.
- coproporphyrinogen III + 3 dioxygen -> coproporphyrin III + 3 hydrogen peroxide in the cytosol. RXN-17517, encoded by UTI89_C4361.

cholesterol degradation to androstenedione III (anaerobic)
- (25S)-3-oxocholest-4-en-26-oyl-CoA <-> (25R)-3-oxocholest-4-en-26-oyl-CoA in the cytosol. hypothetical protein YfdE, encoded by UTI89_C2703.

cholesterol degradation to androstenedione II (cholesterol dehydrogenase)
- (25S)-3-oxocholest-4-en-26-oyl-CoA <-> (25R)-3-oxocholest-4-en-26-oyl-CoA in the cytosol. hypothetical protein YfdE, encoded by UTI89_C2703.

dissimilatory sulfate reduction I (to hydrogen sufide))
- a [DsrC]-trisulfide + 3 H2O + NAD+ <-> sulfite + a [DsrC protein]-dithiol + NADH + 3 H+ in the cytosol. sulfite reductase, alpha subunit, encoded by (UTI89_C3418) or (UTI89_C3128) or (UTI89_C3127) or (UTI89_C1036).
- H+ + ATP + sulfate <-> adenosine 5'-phosphosulfate + diphosphate in the cytosol. sulfate adenylyltransferase, encoded by (UTI89_C3123) or (UTI89_C3122).

superpathway of thiosulfate metabolism (Desulfovibrio sulfodismutans)
- a [DsrC]-trisulfide + 3 H2O + NAD+ <-> sulfite + a [DsrC protein]-dithiol + NADH + 3 H+ in the cytosol. sulfite reductase, alpha subunit, encoded by (UTI89_C3418) or (UTI89_C3128) or (UTI89_C3127) or (UTI89_C1036).

superpathway of tetrathionate reduction (Salmonella typhimurium)
- a [DsrC]-trisulfide + 3 H2O + NAD+ <-> sulfite + a [DsrC protein]-dithiol + NADH + 3 H+ in the cytosol. sulfite reductase, alpha subunit, encoded by (UTI89_C3418) or (UTI89_C3128) or (UTI89_C3127) or (UTI89_C1036).

sulfur oxidation IV (intracellular sulfur)
- a [DsrC]-trisulfide + 3 H2O + NAD+ <-> sulfite + a [DsrC protein]-dithiol + NADH + 3 H+ in the cytosol. sulfite reductase, alpha subunit, encoded by (UTI89_C3418) or (UTI89_C3128) or (UTI89_C3127) or (UTI89_C1036).

protein S-nitrosylation and denitrosylation
- S-nitrosoglutathione + NADH + H+ -> S-(hydroxysulfenamide)glutathione + NAD+ in the cytosol. RXN-17884, encoded by UTI89_C0376.

type IV lipoteichoic acid biosynthesis (S. pneumoniae)
- ATP + D-alanine + a holo [D-alanyl carrier protein] -> a D-alanyl-[D-alanyl carrier protein] + AMP + diphosphate in the cytosol. putative peptide synthetase, encoded by (UTI89_C2219) or (UTI89_C2210).

lupulone and humulone biosynthesis
- ATP + 3-methylbutanoate + CoA -> AMP + diphosphate + 3-methylbutanoyl-CoA in the cytosol. acetyl-CoA synthetase, encoded by UTI89_C4659.

colupulone and cohumulone biosynthesis
- ATP + isobutanoate + CoA -> diphosphate + AMP + isobutanoyl-CoA in the cytosol. acetyl-CoA synthetase, encoded by UTI89_C4659.

adlupulone and adhumulone biosynthesis
- ATP + 2-methylbutanoate + CoA -> diphosphate + AMP + (2S)-2-methylbutanoyl-CoA in the cytosol. acetyl-CoA synthetase, encoded by UTI89_C4659.

firefly bioluminescence
- D-firefly luciferyl-CoA + H2O -> D-firefly luciferin + CoA + H+ in the cytosol. RXN-18840, encoded by (UTI89_C0480) or (UTI89_C0732) or (UTI89_C1453).

sulfide oxidation IV (metazoa)
- S-sulfanylglutathione + sulfite + H+ -> glutathione + thiosulfate in the cytosol. putative thiosulfate sulfurtransferase YnjE precursor, encoded by (UTI89_C1578) or (UTI89_C3925) or (UTI89_C1953) or (UTI89_C1179) or (UTI89_C4155).

petrobactin biosynthesis
- an apo-[aryl-carrier protein] + CoA -> adenosine 3',5'-bisphosphate + a holo-[aryl-carrier protein] + H+ in the cytosol. holo-[acyl-carrier protein] synthase, encoded by (UTI89_C3991) or (UTI89_C2884).

vitamin K-epoxide cycle
- NAD(P)H + phylloquinone + H+ -> NAD(P)+ + phylloquinol in the cytosol. modulator of drug activity B, encoded by UTI89_C3455.

periplasmic disulfide bond formation
- a [reduced DsbB protein] + an electron-transfer quinone -> an [oxidized DsbB protein] + an electron-transfer quinol in the cytosol. RXN-20056, encoded by UTI89_C1371.

cyanuric acid degradation I
- urea-1-carboxylate + H2O -> 2 carbamate + H+ in the cytosol. hypothetical protein YbgJ, encoded by (UTI89_C0710) or (UTI89_C0709).
- 2 H+ + carbamate -> CO2 + ammonium in the cytosol. cyanase, no gene assigned.

cyanuric acid degradation II
- urea-1-carboxylate + H2O -> 2 carbamate + H+ in the cytosol. hypothetical protein YbgJ, encoded by (UTI89_C0710) or (UTI89_C0709).
- 2 H+ + carbamate -> CO2 + ammonium in the cytosol. cyanase, no gene assigned.

sphingolipid biosynthesis (yeast)
- H+ + stearoyl-CoA + L-serine -> CO2 + 3-dehydroicosasphinganine + CoA in the cytosol. RXN-20396, encoded by UTI89_C3400.
- palmitoyl-CoA + H+ + L-serine -> 3-dehydrosphinganine + CO2 + CoA in the cytosol. Palmitoyl-CoA:L-serine C-palmitoyltransferase (decarboxylating), encoded by UTI89_C3400.

ophthalmate biosynthesis
- L-glutamate + (S)-2-aminobutanoate + ATP -> γ-L-glutamyl-(S)-2-aminobutanoate + ADP + phosphate + H+ in the cytosol. gamma-glutamate-cysteine ligase, encoded by (UTI89_C3050) or (UTI89_C0581).
- glycine + γ-L-glutamyl-(S)-2-aminobutanoate + ATP -> ophthalmate + ADP + phosphate + H+ in the cytosol. glutathione synthetase, encoded by UTI89_C3336.

cellulose degradation II (fungi)
- cellulose + H2O -> 2 a cellodextrin in the cytosol. hypothetical protein YpdE, encoded by (UTI89_C4063) or (UTI89_C4062) or (UTI89_C2716).

NADPH repair (eukaryotes)
- NADPH + H2O -> (R)-NADPHX in the cytosol. RXN-20456, no gene assigned.
- NADPH + H2O -> (S)-NADPHX in the cytosol. RXN-20457, no gene assigned.

NADPH repair (prokaryotes)
- NADPH + H2O -> (R)-NADPHX in the cytosol. RXN-20456, no gene assigned.
- NADPH + H2O -> (S)-NADPHX in the cytosol. RXN-20457, no gene assigned.

bryostatin biosynthesis
- malonyl-CoA + a holo [BryU acyl-carrier protein] -> a malonyl-[BryU acyl-carrier protein] + CoA in the cytosol. putative transacylase, encoded by (UTI89_C2217) or (UTI89_C1217).
- a holo [BryP acyl-carrier protein] + malonyl-CoA -> CoA + a malonyl-[BryP acyl-carrier protein] in the cytosol. putative transacylase, encoded by (UTI89_C2217) or (UTI89_C1217).

shikimate degradation II
- shikimate + NAD+ -> 3-dehydroshikimate + NADH + H+ in the cytosol. RXN-20484, encoded by UTI89_C1884.

anandamide biosynthesis I
- sn-glycero-3-phospho-N-(arachidonoyl)ethanolamine + H2O -> anandamide + sn-glycerol 3-phosphate + H+ in the cytosol. glycerophosphodiester phosphodiesterase, periplasmic, encoded by (UTI89_C3956) or (UTI89_C2519).
- an N-arachidonoyl-phosphatidylethanolamine + H2O -> an N-arachidonoyl-2-acyl-1-lysophosphatidylethanolamine + a fatty acid + H+ in the cytosol. phospholipase A1 precursor, encoded by UTI89_C4384.

D-gulosides conversion to D-glucosides
- a D-guloside + NAD+ -> a 3-dehydro-D-guloside + NADH + H+ in the cytosol. RXN-20680, encoded by (UTI89_C5064) or (UTI89_C3684) or (UTI89_C1767) or (UTI89_C1584) or (UTI89_C2864) or (UTI89_C1972) or (UTI89_C0359).

chlorpyrifos degradation
- chlorpyrifos + H2O -> 3,5,6-trichloropyridine-2-ol + diethylthiophosphate + H+ in the cytosol. putative phosphotriesterase-related protein, encoded by (UTI89_C2246) or (UTI89_C3877).

fructosyllysine and glucosyllysine metabolism
- keto-D-fructose + L-lysine -> N6-(D-glucosyl)-L-lysine + H2O in the cytosol. RXN-20900, no gene assigned.

arsenite methylation (bacterial)
- arsenous acid + 3 glutathione -> arsenic triglutathione + 3 H2O in the cytosol. RXN-21019, no gene assigned.

arsenic detoxification (mammals)
- arsenous acid + 3 glutathione -> arsenic triglutathione + 3 H2O in the cytosol. RXN-21019, no gene assigned.

pectin degradation I
- a methyl-esterified homogalacturonan + H2O -> a homogalacturonan + methanol + H+ in the cytosol. putative lipoprotein YbhC precursor, encoded by UTI89_C0770.

succinate to chytochrome c oxidase via cytochrome c6
- dioxygen [cytosol] + 4 a reduced cytochrome c6 [cytosol] + 8 H+ [cytosol] -> 4 H+ [extracellular] + 4 an oxidized cytochrome c6 [cytosol] + 2 H2O [cytosol]. hypothetical protein YjiJ, encoded by (UTI89_C1536) or (UTI89_C5041).
- succinate [extracellular] + a plastoquinone [cytosol] -> fumarate [extracellular] + a plastoquinol [cytosol]. fumarate reductase 13 kDa hydrophobic protein, encoded by (UTI89_C4754) or (UTI89_C0720) or (UTI89_C4753) or (UTI89_C0719) or (UTI89_C0718) or (UTI89_C4751) or (UTI89_C4752) or (UTI89_C0120) or (UTI89_C0717).

succinoglycan biosynthesis
- phosphoenolpyruvate + β-D-Glc-(1→3)-6-O-succinoyl-β-D-Glc-(1→3)-β-D-Glc-(1→6)-β-D-Glc-(1→6)-β-D-Glc-(1→4)-6-O-acetyl-β-D-Glc-(1→4)-β-D-Glc-(1→3)-α-D-Gal-PP-Und -> 4,6-pyruvoyl-β-D-Glc-(1→3)-6-O-succinoyl-β-D-Glc-(1→3)-β-D-Glc-(1→6)-β-D-Glc-(1→6)-β-D-Glc-(1→4)-6-O-acetyl-β-D-Glc-(1→4)-β-D-Glc-(1→3)-α-D-Gal-PP-Und + phosphate in the cytosol. RXN-21331, encoded by UTI89_C2317.

9-decynoate biosynthesis
- decanoate + a soluble [acyl-carrier protein] + ATP -> a decanoyl-[acyl-carrier protein] + AMP + diphosphate in the cytosol. acyl-[acyl-carrier-protein] synthetase  (n-C10:0), encoded by UTI89_C3240.

L-ascorbate degradation V
- dehydroascorbate + H2O -> 2,3-didehydro-L-gulonate in the cytosol. L-Dehydroascorbate lactonohydrolase, no gene assigned.

cytidylyl molybdenum cofactor sulfurylation
- L-cysteine + a [cytidylyl molybdenum cofactor chaperone]-cytidylyl molybdenum cofactor + a reduced unknown two electron carrier -> L-alanine + a [cytidylyl molybdenum cofactor chaperone]-cytidylyl molybdenum cofactor (sulfo-dioxo) + H2O + an oxidized unknown electron carrier in the cytosol. cysteine desulfurase, encoded by (UTI89_C1872) or (UTI89_C2852) or (UTI89_C3183).

bis(guanylyl molybdopterin) cofactor sulfurylation
- an [L-cysteine desulfurase]-S-sulfanyl-L-cysteine + a [bis(guanylyl molybdopterin) cofactor chaperone]-L-cysteine -> an [L-cysteine desulfurase]-L-cysteine + a [bis(guanylyl molybdopterin) cofactor chaperone]-S-sulfanyl-L-cysteine in the cytosol. cysteine desulfurase, encoded by (UTI89_C3183) or (UTI89_C2852) or (UTI89_C1872).
- L-cysteine + an [L-cysteine desulfurase]-L-cysteine -> an [L-cysteine desulfurase]-S-sulfanyl-L-cysteine + L-alanine in the cytosol. cysteine desulfurase, encoded by (UTI89_C1872) or (UTI89_C2852) or (UTI89_C3183).

cyanophycin metabolism
- N-β-aspartyl-L-arginine + H2O -> L-aspartate + L-arginine in the cytosol. isoaspartyl dipeptidase, encoded by UTI89_C5038.

acrylate degradation II
- acrylate + CoA + ATP -> acryloyl-CoA + diphosphate + AMP in the cytosol. RXN-21753, encoded by UTI89_C0366.

Kdo transfer to lipid IVA (P. gingivalis)
- CMP-3-deoxy-β-D-manno-octulosonate + lipid IVA (P. gingivalis) -> α-Kdo-(2→6)-lipid IVA (P. gingivalis) + CMP + H+ in the cytosol. RXN-22248, encoded by UTI89_C4176.

xanthommatin biosynthesis
- 2 3-hydroxy-L-kynurenine + 3 hydrogen peroxide -> uncyclized xanthommatin + 6 H2O in the cytosol. bifunctional catalase HPI/peroxidase HPI, encoded by (UTI89_C4532) or (UTI89_C2807).

acetoin degradation
- acetoin + an [acetoin dehydrogenase E2 protein] N6-lipoyl-L-lysine -> acetaldehyde + an [acetoin dehydrogenase E2 protein] N6-S-acetyldihydrolipoyl-L-lysine in the cytosol. RXN-22435, encoded by (UTI89_C0128) or (UTI89_C0127).

phenylacetate degradation I (aerobic)
- (3S)-hydroxyadipyl-CoA <-> trans-2,3-dehydroadipyl-coA + H2O in the cytosol. putative crotonase, encoded by (UTI89_C2625) or (UTI89_C4431) or (UTI89_C4811) or (UTI89_C4622).
- (3S)-hydroxyadipyl-CoA + NAD+ <-> H+ + 3-oxoadipyl-CoA + NADH in the cytosol. putative enzyme, encoded by (UTI89_C2625) or (UTI89_C4431) or (UTI89_C2220).

benzoyl-CoA degradation I (aerobic)
- (3S)-hydroxyadipyl-CoA <-> trans-2,3-dehydroadipyl-coA + H2O in the cytosol. putative crotonase, encoded by (UTI89_C2625) or (UTI89_C4431) or (UTI89_C4811) or (UTI89_C4622).
- (3S)-hydroxyadipyl-CoA + NAD+ <-> H+ + 3-oxoadipyl-CoA + NADH in the cytosol. putative enzyme, encoded by (UTI89_C2625) or (UTI89_C4431) or (UTI89_C2220).

gallate degradation II
- 2-hydroxy-4-oxobutane-1,2,4-tricarboxylate <-> pyruvate + oxaloacetate in the cytosol. 4-Hydroxy-4-carboxymethyl-2-oxoglutarate pyruvate-lyase, encoded by UTI89_C3547.

gallate degradation I
- 2-hydroxy-4-oxobutane-1,2,4-tricarboxylate <-> pyruvate + oxaloacetate in the cytosol. 4-Hydroxy-4-carboxymethyl-2-oxoglutarate pyruvate-lyase, encoded by UTI89_C3547.

24-epi-campesterol, fucosterol, and clionasterol biosynthesis (diatoms)
- cycloartenol + S-adenosyl-L-methionine -> H+ + 24-methylenecycloartanol + S-adenosyl-L-homocysteine in the cytosol. hypothetical protein, encoded by UTI89_C2074.

phytosterol biosynthesis (plants)
- cycloartenol + S-adenosyl-L-methionine -> H+ + 24-methylenecycloartanol + S-adenosyl-L-homocysteine in the cytosol. hypothetical protein, encoded by UTI89_C2074.

trehalose biosynthesis V
- a glycogen + H2O -> a maltodextrin in the cytosol. glycogen debranching enzyme, encoded by UTI89_C3940.

acetaldehyde biosynthesis II
- H+ + pyruvate -> acetaldehyde + CO2 in the cytosol. Pyruvate carboxy-lyase, encoded by UTI89_C0874.

long chain fatty acid ester synthesis (engineered)
- H+ + pyruvate -> acetaldehyde + CO2 in the cytosol. Pyruvate carboxy-lyase, encoded by UTI89_C0874.
- a long-chain fatty acid + CoA + ATP -> a long-chain fatty acyl-CoA + diphosphate + AMP in the cytosol. long chain fatty acid CoA-ligase, encoded by (UTI89_C1999) or (UTI89_C2907).

pyruvate fermentation to acetate VIII
- H+ + pyruvate -> acetaldehyde + CO2 in the cytosol. Pyruvate carboxy-lyase, encoded by UTI89_C0874.
- H2O + acetaldehyde + NADP+ -> 2 H+ + acetate + NADPH in the cytosol. Acetaldehyde:NADP+ oxidoreductase, encoded by UTI89_C4129.

beta-alanine biosynthesis I
- NAD(P)+ + H2O + 3-aminopropanal -> NAD(P)H + 2 H+ + β-alanine in the cytosol. putative betaine aldehyde dehydrogenase, encoded by (UTI89_C1663) or (UTI89_C0341).

beta-alanine biosynthesis IV
- NAD(P)+ + H2O + 3-aminopropanal -> NAD(P)H + 2 H+ + β-alanine in the cytosol. putative betaine aldehyde dehydrogenase, encoded by (UTI89_C1663) or (UTI89_C0341).

spermine and spermidine degradation II
- 4-aminobutanal <-> 1-pyrroline + H2O in the cytosol. rxn05118, no gene assigned.

sterculate biosynthesis
- S-adenosyl-L-methionine + a [phospholipid]-oleate -> a [phospholipid]-dihydrosterculate + S-adenosyl-L-homocysteine + H+ in the cytosol. cyclopropane fatty acyl phospholipid synthase, encoded by UTI89_C1852.

L-histidine degradation V
- 3-(imidazol-5-yl)lactate + NAD+ <-> 3-(imidazol-5-yl)pyruvate + NADH + H+ in the cytosol. L-lactate dehydrogenase, encoded by (UTI89_C4146) or (UTI89_C4909) or (UTI89_C0804).

trehalose biosynthesis II
- ADP-α-D-glucose + D-glucopyranose 6-phosphate -> H+ + α,α-trehalose 6-phosphate + ADP in the cytosol. trehalose-6-phosphate synthase, encoded by UTI89_C2097.
- α,α-trehalose 6-phosphate + H2O -> α,α-trehalose + phosphate in the cytosol. trehalose phosphatase, encoded by UTI89_C2098.

glycogen biosynthesis II (from UDP-D-Glucose)
- a glucosylated glycogenin -> a glycogen in the cytosol. 1,4-alpha-glucan branching enzyme, encoded by UTI89_C3941.

phenylethanol biosynthesis
- 2-phenylethanol + NAD+ <-> H+ + phenylacetaldehyde + NADH in the cytosol. Phenylethylalcohol:NAD+ oxidoreductase, encoded by (UTI89_C4967) or (UTI89_C1696) or (UTI89_C0376) or (UTI89_C4131).

2-oxoisovalerate decarboxylation to isobutanoyl-CoA
- NAD+ + an [apo BCAA dehydrogenase E2 protein] N6-dihydrolipoyl-L-lysine <-> a [BCAA dehydrogenase E2 protein] N6-lipoyl-L-lysine + NADH + H+ in the cytosol. dihydrolipoamide dehydrogenase, encoded by (UTI89_C0129) or (UTI89_C5027) or (UTI89_C0125).

alkane biosynthesis II
- a long-chain fatty acid + CoA + ATP -> a long-chain fatty acyl-CoA + diphosphate + AMP in the cytosol. long chain fatty acid CoA-ligase, encoded by (UTI89_C1999) or (UTI89_C2907).

wax esters biosynthesis II
- a long-chain fatty acid + CoA + ATP -> a long-chain fatty acyl-CoA + diphosphate + AMP in the cytosol. long chain fatty acid CoA-ligase, encoded by (UTI89_C1999) or (UTI89_C2907).

long-chain fatty acid activation
- a long-chain fatty acid + CoA + ATP -> a long-chain fatty acyl-CoA + diphosphate + AMP in the cytosol. long chain fatty acid CoA-ligase, encoded by (UTI89_C1999) or (UTI89_C2907).

oleate beta-oxidation (isomerase-dependent, yeast)
- (3Z)-dodec-3-enoyl-CoA <-> (2E)-dodec-2-enoyl-CoA in the cytosol. multifunctional protein; 3-hydroxyacyl-CoA dehydrogenase, encoded by (UTI89_C2625) or (UTI89_C4431).

galactosylcyclitol biosynthesis
- D-ononitol + galactinol -> myo-inositol + D-galactosylononitol in the cytosol. putative galactosyltransferase WbgM, encoded by UTI89_C2303.

bis(tungstenpterin) cofactor biosynthesis
- H+ + molybdopterin + ATP -> diphosphate + molybdopterin adenine dinucleotide in the cytosol. ATP:molybdopterin adenylyltransferase, encoded by UTI89_C0010.

petroselinate biosynthesis
- a (4Z)-hexadec-4-enoyl-[acp] + H+ + a malonyl-[acp] -> a (6Z)-3-oxooctadec-6-enoyl-[acp] + a soluble [acyl-carrier protein] + CO2 in the cytosol. RXN-8391, encoded by UTI89_C1221.

aromatic biogenic amine degradation (bacteria)
- (4-hydroxyphenyl)acetate + FADH2 + dioxygen -> H2O + FAD + H+ + (3,4-dihydroxyphenyl)acetate in the cytosol. 4-hydroxyphenylacetate 3-monooxygenase small chain, encoded by UTI89_C1070.

betanidin degradation
- hydrogen peroxide + betanidin -> betanidin quinone + 2 H2O in the cytosol. bifunctional catalase HPI/peroxidase HPI, encoded by (UTI89_C4532) or (UTI89_C2807).

lipoate salvage I
- H+ + (R)-lipoate + ATP -> [(R)-lipoyl]adenylate + diphosphate in the cytosol. lipoate-protein ligase A, encoded by UTI89_C5157.
- [(R)-lipoyl]adenylate + a [lipoyl-carrier protein]-L-lysine -> a [lipoyl-carrier protein]-N6-[(R)-lipoyl]-L-lysine + AMP + 2 H+ in the cytosol. lipoate-protein ligase A, encoded by UTI89_C5157.

methyl parathion degradation
- methyl parathion + H2O -> 4-nitrophenol + dimethylthiophosphate + 2 H+ in the cytosol. putative phosphotriesterase-related protein, encoded by (UTI89_C2246) or (UTI89_C3877).

paraoxon degradation
- paraoxon + H2O -> diethylphosphate + 4-nitrophenol + 2 H+ in the cytosol. putative phosphotriesterase-related protein, encoded by (UTI89_C2246) or (UTI89_C3877).

diethylphosphate degradation
- ethylphosphate + H2O -> phosphate + ethanol in the cytosol. alkaline phosphatase precursor, encoded by (UTI89_C3124) or (UTI89_C0402).

L-arabinose degradation II
- L-arabinitol + NADP+ <-> L-Arabinose + NADPH + H+ in the cytosol. L-Arabitol:NADP+ 1-oxidoreductase, encoded by UTI89_C0226.

methiin metabolism
- 2-aminoprop-2-enoate + H2O -> pyruvate + ammonium in the cytosol. 2-Aminoacrylate aminohydrolase, no gene assigned.

propanethial S-oxide biosynthesis
- 2-aminoprop-2-enoate + H2O -> pyruvate + ammonium in the cytosol. 2-Aminoacrylate aminohydrolase, no gene assigned.

alliin metabolism
- 2-aminoprop-2-enoate + H2O -> pyruvate + ammonium in the cytosol. 2-Aminoacrylate aminohydrolase, no gene assigned.

(Z)-phenylmethanethial S-oxide biosynthesis
- 2-aminoprop-2-enoate + H2O -> pyruvate + ammonium in the cytosol. 2-Aminoacrylate aminohydrolase, no gene assigned.

ethiin metabolism
- 2-aminoprop-2-enoate + H2O -> pyruvate + ammonium in the cytosol. 2-Aminoacrylate aminohydrolase, no gene assigned.

isopropylamine degradation
- γ-glutamyl-isopropylamide + dioxygen + NAD(P)H + H+ -> N-(γ-L-glutamyl)-L-alaninol + H2O + NAD(P)+ in the cytosol. ferredoxin-type protein, encoded by (UTI89_C2483) or (UTI89_C2486) or (UTI89_C2882) or (UTI89_C2517) or (UTI89_C3131) or (UTI89_C0050) or (UTI89_C2482) or (UTI89_C0304).

PWY-8120
- 3-oxopropanoate + NADPH + H+ -> 3-hydroxypropanoate + NADP+ in the cytosol. 3-hydroxypropionate dehydrogenase (NADP+), encoded by UTI89_C1071.

itaconate degradation
- itaconate + GTP + CoA -> itaconyl-CoA + GDP + phosphate in the cytosol. succinyl-CoA synthetase, alpha subunit, encoded by UTI89_C0724.

octaprenyl diphosphate biosynthesis
- (2E,6E)-farnesyl diphosphate + 5 isopentenyl diphosphate -> all-trans-octaprenyl diphosphate + 5 diphosphate in the cytosol. octaprenyl diphosphate synthase, encoded by UTI89_C3621.

di-trans,poly-cis-undecaprenyl phosphate biosynthesis
- (2E,6E)-farnesyl diphosphate + 8 isopentenyl diphosphate -> di-trans,octa-cis-undecaprenyl diphosphate + 8 diphosphate in the cytosol. subunit of undecaprenyl diphosphate synthase, encoded by UTI89_C0189.
- di-trans,octa-cis-undecaprenyl diphosphate + H2O -> H+ + di-trans,octa-cis-undecaprenyl phosphate + phosphate in the cytosol. Undecaprenyl-diphosphate phosphohydrolase, encoded by (UTI89_C3493) or (UTI89_C0844) or (UTI89_C2451) or (UTI89_C1835) or (UTI89_C3741).

ubiquinol-6 biosynthesis from 4-hydroxybenzoate (eukaryotic)
- all-trans-hexaprenyl diphosphate + 4-Hydroxybenzoate -> 4-hydroxy-3-hexaprenylbenzoate + diphosphate in the cytosol. rxn03894, encoded by UTI89_C4610.
- S-adenosyl-L-methionine + 3-demethylubiquinol-6 -> H+ + ubiquinol-6 + S-adenosyl-L-homocysteine in the cytosol. 3-demethylubiquinol-6 3-O-methyltransferase, encoded by UTI89_C2513.

menaquinol-7 biosynthesis
- S-adenosyl-L-methionine + demethylmenaquinol-7 -> menaquinol-7 + S-adenosyl-L-homocysteine + H+ in the cytosol. ubiquinone/menaquinone biosynthesis methyltransferase ubiE, encoded by UTI89_C4420.

menaquinol-6 biosynthesis
- S-adenosyl-L-methionine + demethylmenaquinol-6 -> menaquinol-6 + S-adenosyl-L-homocysteine + H+ in the cytosol. ubiquinone/menaquinone biosynthesis methyltransferase ubiE, encoded by UTI89_C4420.

ubiquinol-7 biosynthesis (eukaryotic)
- all-trans-heptaprenyl diphosphate + 4-Hydroxybenzoate -> 4-hydroxy-3-heptaprenylbenzoate + diphosphate in the cytosol. RXN-9222, encoded by UTI89_C4610.
- S-adenosyl-L-methionine + 3-demethylubiquinol-7 -> H+ + ubiquinol-7 + S-adenosyl-L-homocysteine in the cytosol. 3-demethylubiquinone-7 3-O-methyltransferase, encoded by UTI89_C2513.

ubiquinol-10 biosynthesis (eukaryotic)
- all-trans-decaprenyl diphosphate + 4-Hydroxybenzoate -> 4-hydroxy-3-decaprenylbenzoate + diphosphate in the cytosol. 4-hydroxybenzoate decaprenyltransferase, encoded by UTI89_C4610.
- S-adenosyl-L-methionine + 3-demethylubiquinol-10 -> H+ + S-adenosyl-L-homocysteine + ubiquinol-10 in the cytosol. 3-demethylubiquinone-10 3-O-methyltransferase, encoded by UTI89_C2513.

dibenzothiophene desulfurization
- FMN + NADH + 2 H+ -> FMNH2 + NAD+ in the cytosol. FMN reductase, encoded by (UTI89_C1680) or (UTI89_C1070) or (UTI89_C4429) or (UTI89_C1009).

stearate biosynthesis I (animals and fungi)
- palmitate + CoA + ATP -> palmitoyl-CoA + diphosphate + AMP in the cytosol. long chain fatty acid CoA-ligase, encoded by (UTI89_C1999) or (UTI89_C2907).

sphingosine and sphingosine-1-phosphate metabolism
- palmitate + CoA + ATP -> palmitoyl-CoA + diphosphate + AMP in the cytosol. long chain fatty acid CoA-ligase, encoded by (UTI89_C1999) or (UTI89_C2907).

ceramide and sphingolipid recycling and degradation (yeast)
- palmitate + CoA + ATP -> palmitoyl-CoA + diphosphate + AMP in the cytosol. long chain fatty acid CoA-ligase, encoded by (UTI89_C1999) or (UTI89_C2907).

oleate biosynthesis I (plants)
- oleate + CoA + ATP -> oleoyl-CoA + AMP + diphosphate in the cytosol. long chain fatty acid CoA-ligase, encoded by (UTI89_C1999) or (UTI89_C2907).

linoleate biosynthesis II (animals)
- oleate + CoA + ATP -> oleoyl-CoA + AMP + diphosphate in the cytosol. long chain fatty acid CoA-ligase, encoded by (UTI89_C1999) or (UTI89_C2907).

dimethylsulfoniopropanoate biosynthesis I (Wollastonia)
- H2O + NAD+ + dimethyl(3-oxopropyl)sulfanium -> 2 H+ + dimethylsulfoniopropanoate + NADH in the cytosol. putative betaine aldehyde dehydrogenase, encoded by (UTI89_C1663) or (UTI89_C0341).

dimethylsulfoniopropanoate biosynthesis II (Spartina)
- H2O + NAD+ + dimethyl(3-oxopropyl)sulfanium -> 2 H+ + dimethylsulfoniopropanoate + NADH in the cytosol. putative betaine aldehyde dehydrogenase, encoded by (UTI89_C1663) or (UTI89_C0341).

bile acid biosynthesis, neutral pathway
- (25S)-3α,7α,12α-trihydroxy-5β-cholestanoyl-CoA <-> (25R)-3α,7α,12α-trihydroxy-5β-cholestanoyl-CoA in the cytosol. hypothetical protein YfdE, encoded by UTI89_C2703.
- (25S)-3α,7α-dihydroxy-5β-cholestanoyl-CoA <-> (25R)-3α,7α-dihydroxy-5β-cholestanoyl-CoA in the cytosol. hypothetical protein YfdE, encoded by UTI89_C2703.

arsenic detoxification (plants)
- 2 H+ + arsenate + glutathione + a glutaredoxin dithiol -> arsenous acid + a [glutaredoxin]-glutathione disulfide + H2O in the cytosol. arsenate reductase, encoded by (UTI89_C4021) or (UTI89_C2811) or (UTI89_C4152).